AGORA2 Lactococcus garvieae UNIUD074: Xenobiotics metabolism
Organism: Lactococcus garvieae UNIUD074
23 reactions and 25 genes.
Reactions are grouped by the subsystem they have in other AGORA2 strains.

reaction | equation | compartment | EC | gene rule | PMID
5-Amino-4-imidazole carboxylate synthase | 5-Aminoimidazole + Carbon dioxide <=> 4-Amino-5-imidazolecarboxylic acid + proton | cytoplasm | - | I6G86_RS08320 [WP_016170893.1] | -
alcophosphamide:NAD+ oxidoreductase | Aldophosphamide + proton + Nicotinamide adenine dinucleotide - reduced <=> Alcophosphamide + Nicotinamide adenine dinucleotide | cytoplasm | - | WP_035000444.1 or GEQ_RS0105365 or GEQ_RS0104000 or WP_003133786.1 | -
3-Carboxy-2-hydroxymuconate semialdehyde decarboxylase | 2-Hydroxymuconate semialdehyde + Carbon dioxide <=> 3-Carboxy-2-hydroxymuconate semialdehyde + proton | cytoplasm | - | I6G86_RS08320 [WP_016170893.1] | -
Bis(4-chlorophenyl)methane carboxylase | Bis(4-chlorophenyl)methane + Carbon dioxide <=> Bis(4-chlorophenyl)acetate + proton | cytoplasm | - | I6G86_RS08320 [WP_016170893.1] | -
cis-3-Chloro-2-propene-1-ol:NAD+ oxidoreductase | cis-3-Chloro-2-propene-1-ol + Nicotinamide adenine dinucleotide <=> cis-3-Chloroallyl aldehyde + proton + Nicotinamide adenine dinucleotide - reduced | cytoplasm | - | WP_035000444.1 or GEQ_RS0105365 or WP_003133786.1 or GEQ_RS0104000 | -
Cyromazine hydrolase | Cyclopropylmelamine + Water + proton <=> N-Cyclopropylammeline + Ammonium | cytoplasm | - | I6G86_RS07405 [WP_004257543.1] or GEQ_RS0104935 | -
N-Cyclopropylammeline Hydrolase | N-Cyclopropylammeline + Water + proton <=> N-Cyclopropylammelide + Ammonium | cytoplasm | - | GEQ_RS0104935 or I6G86_RS07405 [WP_004257543.1] | -
N-Cyclopropylammelide Hydrolase | N-Cyclopropylammelide + Water + proton <=> Cyanuric acid + Cyclopropylamine | cytoplasm | - | I6G86_RS07405 [WP_004257543.1] or GEQ_RS0104935 | -
Cephalosporin-C acetylhdrolase | Cephalosporin C + Water <=> Acetate + Deacetylcephalosporin C + proton | cytoplasm | - | WP_019299329.1 | -
Dichloromethane chloride-lyase (chloride-hydrolysing) | Dichloromethane + Water <=> 2 Hydrochloric Acid + formaldehyde | cytoplasm | - | GEQ_RS0109195 or I6G86_RS00650 [WP_003133845.1] | -
5-deoxy-5-fluorocytidine aminohydrolase | 5-Deoxy-5-fluorocytidine + Water + proton <=> 5-Deoxy-5-fluorouridine + Ammonium | cytoplasm | - | GEQ_RS0100145 | -
N-Formimino-L-aspartate hydroxylase | N-Formimino-L-aspartate <=> Water + Imidazolone acetate | cytoplasm | - | GEQ_RS0105080 | -
5-fluorouridine monophosphate:diphosphate phospho-alpha-D-ribosyl-transferase | 5-Fluorouracil + proton + 5-Phospho-alpha-D-ribose 1-diphosphate <=> 5-Fluorouridine monophosphate + Diphosphate | cytoplasm | - | WP_004256416.1 or GEQ_RS0106360 or WP_004257941.1 | -
2-Hydroxy-cyclohexan-1-one amidohydrolase | epsilon-Caprolactam + Water <=> 6-Aminohexanoate | cytoplasm | - | GEQ_RS0105080 | -
2-Hydroxyisophthalate Decarboxylase | proton + 2-Hydroxy-1,3-benzenedicarboxylic acid <=> Carbon dioxide + Salicylic acid, o-Hydroxybenzoic acid | cytoplasm | - | I6G86_RS08320 [WP_016170893.1] | -
Trichloroethanol:NAD+ Oxidoreductase | Chloral Hydrate + proton + Nicotinamide adenine dinucleotide - reduced => Trichloroethanol + Water + Nicotinamide adenine dinucleotide | cytoplasm | 1.1.1.1 | GEQ_RS0104000 or WP_003133786.1 or GEQ_RS0105365 or WP_035000444.1 | -
4-hydroxy-5-phenyltetrahydro-1,3-oxazin-2-one:NAD+ oxidoreductase | 4-Hydroxy-5-phenyltetrahydro-1,3-oxazin-2-one + Nicotinamide adenine dinucleotide <=> 5-Phenyl-1,3-oxazinane-2,4-dione + proton + Nicotinamide adenine dinucleotide - reduced | cytoplasm | - | WP_035000444.1 or GEQ_RS0105365 or GEQ_RS0104000 or WP_003133786.1 | -
ATP:5-methyldeoxycytidine-5-phosphate phosphotransferase | ATP + Deoxy-5-methylcytidylate <=> 5-Methyldeoxycytidine diphosphate + ADP | cytoplasm | - | WP_003133322.1 | -
2-phenyl-1,3-propanediol monocarbamate:NAD+ oxidoreductase | 2-Phenyl-1,3-propanediol monocarbamate + Nicotinamide adenine dinucleotide <=> 3-Carbamoyl-2-phenylpropionaldehyde + proton + Nicotinamide adenine dinucleotide - reduced | cytoplasm | - | GEQ_RS0105365 or WP_035000444.1 or GEQ_RS0104000 or WP_003133786.1 | -
ATP:streptomycin 6-phosphotransferase | ATP + Streptomycin <=> ADP + Streptomycin 6-phosphate | cytoplasm | - | WP_003133439.1 or WP_019299361.1 or GEQ_RS0102215 or GEQ_RS0105745 | -
trans-3-Chloro-2-propene-1-ol:NAD+ oxidoreductase | Nicotinamide adenine dinucleotide + trans-3-Chloro-2-propene-1-ol <=> proton + Nicotinamide adenine dinucleotide - reduced + trans-3-Chloroallyl aldehyde | cytoplasm | - | WP_003133786.1 or GEQ_RS0104000 or WP_035000444.1 or GEQ_RS0105365 | -
6-thioinosine 5-monophosphate:NAD+ oxidoreductase | 6-Thioinosine 5-monophosphate + Water + Nicotinamide adenine dinucleotide <=> 6-Thioxanthine 5-monophosphate + proton + Nicotinamide adenine dinucleotide - reduced | cytoplasm | - | guaB [WP_003133714.1] | -
ATP:viomycin O-phosphotransferase | ATP + Viomycin <=> ADP + proton + O-Phosphoviomycin | cytoplasm | - | WP_003133941.1 or WP_004257867.1 or WP_019299244.1 or GEQ_RS0104440 | -